Porphyrin and chlorophyll metabolism in an organism or community that the file does not name
Subsystem of bin28.mdl (vicru93/Community-scale-metabolic-modelling-in-AD), a genome-scale metabolic model of an organism or community that the file does not name. It holds 20 reactions and 6 genes.
The model file names no subsystems; reactions are grouped by the subsystem or pathway that their identifiers have in BiGG, VMH, KEGG or MetaCyc, so a group may be only a fragment of its pathway.

- ATP + H+ + Cob(I)yrinate diamide -> Triphosphate + Adenosyl cobyrinate diamide in the cytosol. ATP:cob(I)yrinic acid-a,c-diamide Cobeta-adenosyltransferase (EC 2.5.1.17), encoded by bin28.fa_assembly.RAST.CDS.1063_mRNA and bin28.fa_assembly.RAST.CDS.1063.
- 2 ATP + Reduced-Flavoproteins + 2 Cbi(II) <-> 3 H+ + 2 Triphosphate + 2 Adenosyl cobinamide + Oxidized-Flavoproteins in the cytosol. [c0] (EC 2.5.1.17), encoded by bin28.fa_assembly.RAST.CDS.1063_mRNA and bin28.fa_assembly.RAST.CDS.1063.
- ATP + Cbl <-> Calomide + Triphosphate in the cytosol. ATP:cob(I)alamin Co-beta-adenosyltransferase (EC 2.5.1.17), encoded by bin28.fa_assembly.RAST.CDS.1063_mRNA and bin28.fa_assembly.RAST.CDS.1063.
- GTP + Adenosyl cobinamide -> GDP + H+ + Adenosyl cobinamide phosphate in the cytosol. rxn04413 (EC 2.7.1.156), no gene assigned.
- Adenosyl cobinamide phosphate + GTP -> Adenosylcobinamide-GDP + PPi + H+ in the cytosol. Adenosyl cobinamide phosphate guanyltransferase (EC 2.7.7.62), no gene assigned.
- alpha-Ribazole + Adenosylcobinamide-GDP -> H+ + GMP + Calomide in the cytosol. Adenosylcobalamin 5'-phosphate synthase (EC 2.7.8.26), no gene assigned.
- ATP + H+ + Cobinamide -> Triphosphate + Adenosyl cobinamide in the cytosol. ATP:cobinamide Cobeta-adenosyltransferase (EC 2.5.1.17), encoded by bin28.fa_assembly.RAST.CDS.1063_mRNA and bin28.fa_assembly.RAST.CDS.1063.
- 2 5-Aminolevulinate -> 2 H2O + H+ + Porphobilinogen in the cytosol. 5-aminolevulinate hydro-lyase (adding 5-aminolevulinate and cyclizing; porphobilinogen-forming) (EC 4.2.1.24), no gene assigned.
- 4 Porphobilinogen + H2O -> Hydroxymethylbilane + 4 NH3 in the cytosol. porphobilinogen:(4-[2-carboxyethyl]-3-[carboxymethyl]pyrrol-2-yl)methyltransferase (hydrolysing) (EC 2.5.1.61, 4.3.1.8), no gene assigned.
- Hydroxymethylbilane -> UroporphyrinogenIII + H2O in the cytosol. Hydroxymethylbilane hydro-lyase(cyclizing) (EC 4.2.1.75), no gene assigned.
- 2 S-Adenosyl-L-methionine + UroporphyrinogenIII -> 2 S-Adenosyl-homocysteine + H+ + Precorrin 2 in the cytosol. S-Adenosyl-L-methionine:uroporphyrin-III C-methyltransferase (EC 2.1.1.107), no gene assigned.
- Precorrin 2 + NAD -> Sirohydrochlorin + NADH + 2 H+ in the cytosol. S-Adenosyl-L-methionine:uroporphyrin-III C-methyltransferase (EC 1.3.1.76), no gene assigned.
- Sirohydrochlorin + Fe2+ -> 2 H+ + Siroheme in the cytosol. S-Adenosyl-L-methionine:uroporphyrin-III C-methyltransferase (EC 4.99.1.4), no gene assigned.
- 4 H+ + UroporphyrinogenIII -> 4 CO2 + CoproporphyrinogenIII in the cytosol. Uroporphyrinogen-III carboxy-lyase (EC 4.1.1.37), no gene assigned.
- 2 S-Adenosyl-L-methionine + CoproporphyrinogenIII -> 2 CO2 + 2 L-Methionine + ProtoporphyrinogenIX + 2 5'-Deoxyadenosine in the cytosol. coproporphyrinogen-III:S-adenosyl-L-methionine oxidoreductase(decarboxylating) (EC 1.3.99.22, 1.3.98.3), encoded by bin28.fa_assembly.RAST.CDS.2181_mRNA and bin28.fa_assembly.RAST.CDS.2181.
- 3 O2 + 2 ProtoporphyrinogenIX -> 6 H2O + 2 Protoporphyrin in the cytosol. Protoporphyrinogen-IX:oxygen oxidoreductase (EC 1.3.3.4), encoded by bin28.fa_assembly.RAST.CDS.2180_mRNA and bin28.fa_assembly.RAST.CDS.2180.
- 3 O2 + ProtoporphyrinogenIX <-> 3 H2O2 + Protoporphyrin in the cytosol. protoporphyrinogen oxidase (EC 1.3.3.4), encoded by bin28.fa_assembly.RAST.CDS.2180_mRNA and bin28.fa_assembly.RAST.CDS.2180.
- Protoporphyrin + Fe2+ -> Heme + 2 H+ in the cytosol. protoheme ferro-lyase (protoporphyrin-forming) (EC 4.99.1.1), no gene assigned.
- Nicotinate ribonucleotide + Dimethylbenzimidazole -> H+ + Niacin + alpha-Ribazole 5'-phosphate in the cytosol. Nicotinate-nucleotide:dimethylbenzimidazole phospho-D-ribosyltransferase (EC 2.4.2.21), no gene assigned.
- alpha-Ribazole 5'-phosphate + H2O -> alpha-Ribazole + Phosphate in the cytosol. alpha-ribazole 5-phosphate phosphatase (EC 3.1.3.73), no gene assigned.

Genes: bin28.fa_assembly.RAST.CDS.1063_mRNA, bin28.fa_assembly.RAST.CDS.1063, bin28.fa_assembly.RAST.CDS.2181_mRNA, bin28.fa_assembly.RAST.CDS.2181, bin28.fa_assembly.RAST.CDS.2180_mRNA, bin28.fa_assembly.RAST.CDS.2180